Sphingomonas_sp__Leaf34_SEED_model (roschlec/phdproject): Phenylalanine metabolism
Organism: Sphingomonas sp. Leaf34
7 reactions and 9 genes.
The model file names no subsystems; reactions are grouped by the subsystem or pathway that their identifiers have in BiGG, VMH, KEGG or MetaCyc, so a group may be only a fragment of its pathway.

1. 2-phenylacetamide amidohydrolase, EC 3.5.1.4
   H2O + H+ + 2-Phenylacetamide <=> NH3 + PACT  (cytosol_0)
   Genes: fig|1736216.4.peg.2311

2. L Phenylalanine tetrahydrobiopterin oxygen oxidoreductase 4 hydroxylating, EC 1.14.16.1
   O2 + L-Phenylalanine + Tetrahydrobiopterin => H2O + L-Tyrosine + Dihydrobiopterin  (cytosol_0)
   Genes: fig|1736216.4.peg.2022

3. L phenylalanine carboxy lyase phenylethylamine forming, EC 4.1.1.28, 4.1.1.53
   L-Phenylalanine + H+ => CO2 + Phenethylamine  (cytosol_0)
   Genes: fig|1736216.4.peg.3437

4. (S)-3-hydroxyacyl-CoA:NAD+ oxidoreductase, EC 1.1.1.157, 1.1.1.35
   NAD + 4 H+ + (3S)-3-Hydroxyadipyl-CoA <=> NADH + 3-Oxoadipyl-CoA  (cytosol_0)
   Genes: (fig|1736216.4.peg.1767 and (fig|1736216.4.peg.1767 or fig|1736216.4.peg.3426 or fig|1736216.4.peg.1895)) or (fig|1736216.4.peg.1895 or fig|1736216.4.peg.3426 or fig|1736216.4.peg.1767)

5. 2-oxopent-4-enoate hydratase, EC 4.2.1.80
   H2O + Oxopent-4-enoate => 4-Hydroxy-2-oxovalerate  (cytosol_0)
   Genes: fig|1736216.4.peg.1144

6. L-Phenylalanine:2-oxoglutarate aminotransferase, EC 2.6.1.1, 2.6.1.5, 2.6.1.57
   2-Oxoglutarate + L-Phenylalanine <=> L-Glutamate + Phenylpyruvate  (cytosol_0)
   Genes: fig|1736216.4.peg.989 and fig|1736216.4.peg.989

7. Phenylpyruvate:oxygen oxidoreductase (hydroxylating,decarboxylating), EC 1.13.11.27
   O2 + Phenylpyruvate => CO2 + 2-Hydroxyphenylacetate  (cytosol_0)
   Genes: fig|1736216.4.peg.1694 or fig|1736216.4.peg.1694

Genes: fig|1736216.4.peg.2311, fig|1736216.4.peg.1694, fig|1736216.4.peg.2022, fig|1736216.4.peg.3437, fig|1736216.4.peg.1767, fig|1736216.4.peg.3426, fig|1736216.4.peg.1895, fig|1736216.4.peg.1144, fig|1736216.4.peg.989